Organism: Bos taurus
Category: Metabolic
Propagated by homology from PW038283

Summary
A triglyceride (TG, triacylglycerol, TAG, or triacylglyceride) is an ester derived from glycerol and three fatty acids. Triglycerides are the main constituents of body fat in humans and other animals, as well as vegetable fat. They are also present in the blood to enable the bidirectional transference of adipose fat and blood glucose from the liver, and are a major component of human skin oils. (Wikipedia) De novo biosynthesis of triglycerides is also known as the phosphatidic acid pathway, and it is mainly associated with the liver and adipose tissue. All membrane-localized enzymes are coloured dark green in the image. First, dihydroxyacetone phosphate (or glycerone phosphate) from glycolysis is used by the cytosolic enzyme glycerol-3-phosphate dehydrogenase [NAD(+)] to synthesize sn-glycerol 3-phosphate. Second, the mitochondrial outer membrane enzyme glycerol-3-phosphate acyltransferase esterifies an acyl-group to the sn-1 position of sn-glycerol 3-phosphate to form 1-acyl-sn-glycerol 3-phosphate (lysophosphatidic acid or LPA). The next three steps are localized to the endoplasmic reticulum membrane. The enzyme 1-acyl-sn-glycerol-3-phosphate acyltransferase converts LPA into phosphatidic acid (1,2-diacyl-sn-glycerol 3-phosphate) by esterifying an acyl-group to the sn-2 position of the glycerol backbone. Next, magnesium-dependent phosphatidate phosphatase catalyzes the conversion of phosphatidic acid into diacylglycerol. Last, the enzyme diacylglycerol O-acyltransferase synthesizes triacylglycerol from diacylglycerol and a fatty acyl-CoA.

Proteins
Glycerol-3-phosphate dehydrogenase [NAD(+)], cytoplasmic (GPD1, Q5EA88)

Metabolites
Anteisotridecanoyl-CoA; Coenzyme A; DG(8:0/a-13:0/0:0); Dihydroxyacetone phosphate; Glycerol 3-phosphate; Hydrogen Ion; LysoPA(8:0/0:0); NAD; NADH; Nonadecanoyl-CoA; Octanoyl-CoA; PA(8:0/a-13:0); Phosphate; TG(8:0/a-13:0/19:0); Water

Reactions among these elements
1. Dihydroxyacetone phosphate + NADH => Glycerol 3-phosphate + NAD; catalyst: Glycerol-3-phosphate dehydrogenase [NAD(+)], cytoplasmic (GPD1)
2. Octanoyl-CoA + Glycerol 3-phosphate => Coenzyme A + LysoPA(8:0/0:0); catalyst: Glycerol-3-phosphate acyltransferase (GNPAT)
3. LysoPA(8:0/0:0) + Anteisotridecanoyl-CoA => Coenzyme A + PA(8:0/a-13:0); catalyst: 1-Acyl-sn-glycerol-3-phosphate acyltransferase (AGPAT1)
4. PA(8:0/a-13:0) + Water => DG(8:0/a-13:0/0:0) + Phosphate; catalyst: Phosphatidate phosphatase
5. DG(8:0/a-13:0/0:0) + Nonadecanoyl-CoA => TG(8:0/a-13:0/19:0) + Coenzyme A; catalyst: Diacylglycerol O-acyltransferase

Pathway: De Novo Triacylglycerol Biosynthesis TG(8:0/a-13:0/19:0) (PW163783)